A KEGG organism pathway
Organism: Bifidobacterium longum subsp. longum GT15 (Prokaryotes > Bacteria > Actinomycetota > Bifidobacterium)
Genes are placed on KEGG's reference pathway by orthology. The organism may not use every step.
Only part of this genome's gene assignments is listed here.

Reactions
  L-Ribulose 5-phosphate <=> D-Xylulose 5-phosphate (R05850, EC 5.1.3.4). Catalysed by L-ribulose-5-phosphate 4-epimerase: BLGT_02310.
  D-Glucuronolactone <=> D-Glucarate. D-Glucuronolactone + NAD+ + 2 H2O <=> D-Glucarate + NADH + H+ (R02957, EC 1.2.1.3). Catalysed by aldehyde dehydrogenase (NAD+): BLGT_03340.
  2,5-Dioxopentanoate <=> 2-Oxoglutarate. 2,5-Dioxopentanoate + NADP+ + H2O <=> 2-Oxoglutarate + NADPH + H+ (R00264, EC 1.2.1.3). Catalysed by aldehyde dehydrogenase (NAD+): BLGT_03340.

This pathway is Ascorbate and aldarate metabolism - Bifidobacterium longum subsp. longum GT15.
KEGG pathway blz00053
Class: Metabolism > Carbohydrate metabolism
